Metabolic pathways - Hymenobacter cellulosilyticus (part 1 of 5)
KEGG pathway hcu01100
Organism: Hymenobacter cellulosilyticus (Prokaryotes > Bacteria > Bacteroidota > Hymenobacter)
The steps and any description are KEGG's general ones. This genome's genes are matched to them by orthology.
Class: Pathway map

[De novo purine biosynthesis, PRPP + glutamine => IMP (module M00048, complete in this genome)]
1. 5-Phospho-alpha-D-ribose 1-diphosphate + L-Glutamine <=> 5-Phosphoribosylamine. 5-Phosphoribosylamine + Diphosphate + L-Glutamate <=> L-Glutamine + 5-Phospho-alpha-D-ribose 1-diphosphate + H2O (R01072, EC 2.4.2.14). Catalysed by amidophosphoribosyltransferase: purF (MUN79_02005).
2. 5-Phosphoribosylamine <=> 5'-Phosphoribosylglycinamide. ATP + 5-Phosphoribosylamine + Glycine <=> ADP + Orthophosphate + 5'-Phosphoribosylglycinamide (R04144, EC 6.3.4.13). Catalysed by phosphoribosylamine---glycine ligase: purD (MUN79_02015).
3. 5'-Phosphoribosylglycinamide <=> 5'-Phosphoribosyl-N-formylglycinamide. 10-Formyltetrahydrofolate + 5'-Phosphoribosylglycinamide <=> Tetrahydrofolate + 5'-Phosphoribosyl-N-formylglycinamide (R04325, EC 2.1.2.2). Catalysed by phosphoribosylglycinamide formyltransferase 1: purN (MUN79_02010).
4. 5'-Phosphoribosyl-N-formylglycinamide <=> 2-(Formamido)-N1-(5'-phosphoribosyl)acetamidine. ATP + 5'-Phosphoribosyl-N-formylglycinamide + L-Glutamine + H2O <=> ADP + Orthophosphate + 2-(Formamido)-N1-(5'-phosphoribosyl)acetamidine + L-Glutamate (R04463, EC 6.3.5.3). Catalysed by phosphoribosylformylglycinamidine synthase subunit PurQ / glutaminase: MUN79_02035; phosphoribosylformylglycinamidine synthase subunit PurSL: MUN79_02040.
5. 2-(Formamido)-N1-(5'-phosphoribosyl)acetamidine <=> Aminoimidazole ribotide. ATP + 2-(Formamido)-N1-(5'-phosphoribosyl)acetamidine <=> ADP + Orthophosphate + Aminoimidazole ribotide (R04208, EC 6.3.3.1). Catalysed by phosphoribosylformylglycinamidine cyclo-ligase: MUN79_01995.
6. Aminoimidazole ribotide <=> 5-Carboxyamino-1-(5-phospho-D-ribosyl)imidazole. ATP + Aminoimidazole ribotide + HCO3- <=> ADP + Orthophosphate + 5-Carboxyamino-1-(5-phospho-D-ribosyl)imidazole (R07404, EC 6.3.4.18). Catalysed by 5-(carboxyamino)imidazole ribonucleotide synthase: MUN79_08130.
7. 5-Carboxyamino-1-(5-phospho-D-ribosyl)imidazole <=> 1-(5-Phospho-D-ribosyl)-5-amino-4-imidazolecarboxylate (R07405, EC 5.4.99.18). Catalysed by 5-(carboxyamino)imidazole ribonucleotide mutase: purE (MUN79_08135), purE (MUN79_12785).
8. 1-(5-Phospho-D-ribosyl)-5-amino-4-imidazolecarboxylate <=> 1-(5'-Phosphoribosyl)-5-amino-4-(N-succinocarboxamide)-imidazole. ATP + 1-(5-Phospho-D-ribosyl)-5-amino-4-imidazolecarboxylate + L-Aspartate <=> ADP + Orthophosphate + 1-(5'-Phosphoribosyl)-5-amino-4-(N-succinocarboxamide)-imidazole (R04591, EC 6.3.2.6). Catalysed by phosphoribosylaminoimidazole-succinocarboxamide synthase: MUN79_02030.
9. 1-(5'-Phosphoribosyl)-5-amino-4-(N-succinocarboxamide)-imidazole <=> 1-(5'-Phosphoribosyl)-5-amino-4-imidazolecarboxamide. 1-(5'-Phosphoribosyl)-5-amino-4-(N-succinocarboxamide)-imidazole <=> Fumarate + 1-(5'-Phosphoribosyl)-5-amino-4-imidazolecarboxamide (R04559, EC 4.3.2.2). Catalysed by adenylosuccinate lyase: purB (MUN79_25245).
10. 1-(5'-Phosphoribosyl)-5-amino-4-imidazolecarboxamide <=> 1-(5'-Phosphoribosyl)-5-formamido-4-imidazolecarboxamide. 10-Formyltetrahydrofolate + 1-(5'-Phosphoribosyl)-5-amino-4-imidazolecarboxamide <=> Tetrahydrofolate + 1-(5'-Phosphoribosyl)-5-formamido-4-imidazolecarboxamide (R04560, EC 2.1.2.3). Catalysed by phosphoribosylaminoimidazolecarboxamide formyltransferase / IMP cyclohydrolase: purH (MUN79_08505).
11. 1-(5'-Phosphoribosyl)-5-formamido-4-imidazolecarboxamide <=> IMP. IMP + H2O <=> 1-(5'-Phosphoribosyl)-5-formamido-4-imidazolecarboxamide (R01127, EC 3.5.4.10). Catalysed by phosphoribosylaminoimidazolecarboxamide formyltransferase / IMP cyclohydrolase: purH.

[Pyrimidine degradation, uracil => beta-alanine, thymine => 3-aminoisobutanoate (module M00046, complete in this genome)]
1. Uracil <=> 5,6-Dihydrouracil. 5,6-Dihydrouracil + NAD+ <=> Uracil + NADH + H+ (R00977, EC 1.3.1.1). Catalysed by dihydropyrimidine dehydrogenase (NAD+) subunit PreT: MUN79_14600; dihydropyrimidine dehydrogenase (NAD+) subunit PreA: preA (MUN79_14605).
2. 5,6-Dihydrouracil <=> 3-Ureidopropionate. 5,6-Dihydrouracil + H2O <=> 3-Ureidopropionate (R02269, EC 3.5.2.2). Catalysed by dihydropyrimidinase: hydA (MUN79_14590).
3. 3-Ureidopropionate <=> beta-Alanine. 3-Ureidopropionate + H2O <=> beta-Alanine + CO2 + Ammonia (R00905, EC 3.5.1.6). Catalysed by beta-ureidopropionase: MUN79_14595.
4. New starting compound: Thymine <=> (R)-5,6-Dihydrothymine. (R)-5,6-Dihydrothymine + NAD+ <=> Thymine + NADH + H+ (R11026, EC 1.3.1.1). Catalysed by dihydropyrimidine dehydrogenase (NAD+) subunit PreT: MUN79_14600; dihydropyrimidine dehydrogenase (NAD+) subunit PreA: preA.
5. (R)-5,6-Dihydrothymine <=> (R)-3-Ureidoisobutyrate. (R)-5,6-Dihydrothymine + H2O <=> (R)-3-Ureidoisobutyrate (R03055, EC 3.5.2.2). Catalysed by dihydropyrimidinase: hydA.
6. (R)-3-Ureidoisobutyrate <=> (R)-3-Amino-2-methylpropanoate. (R)-3-Ureidoisobutyrate + H2O <=> (R)-3-Amino-2-methylpropanoate + CO2 + Ammonia (R04666, EC 3.5.1.6). Catalysed by beta-ureidopropionase: MUN79_14595.

[Threonine biosynthesis, aspartate => homoserine => threonine (module M00018, complete in this genome)]
1. L-Aspartate <=> 4-Phospho-L-aspartate. ATP + L-Aspartate <=> ADP + 4-Phospho-L-aspartate (R00480, EC 2.7.2.4). Catalysed by aspartate kinase: MUN79_14890, MUN79_18055; bifunctional aspartokinase / homoserine dehydrogenase 1: MUN79_04585.
2. 4-Phospho-L-aspartate <=> L-Aspartate 4-semialdehyde. L-Aspartate 4-semialdehyde + Orthophosphate + NADP+ <=> 4-Phospho-L-aspartate + NADPH + H+ (R02291, EC 1.2.1.11). Catalysed by aspartate-semialdehyde dehydrogenase: MUN79_00960.
3. L-Aspartate 4-semialdehyde <=> L-Homoserine. L-Homoserine + NAD+ <=> L-Aspartate 4-semialdehyde + NADH + H+ (R01773, EC 1.1.1.3). Catalysed by homoserine dehydrogenase: MUN79_01040; bifunctional aspartokinase / homoserine dehydrogenase 1: MUN79_04585. Alternatively: L-Homoserine + NADP+ <=> L-Aspartate 4-semialdehyde + NADPH + H+ (R01775, EC 1.1.1.3). Catalysed by homoserine dehydrogenase: MUN79_01040; bifunctional aspartokinase / homoserine dehydrogenase 1: MUN79_04585.
4. L-Homoserine <=> O-Phospho-L-homoserine. ATP + L-Homoserine <=> ADP + O-Phospho-L-homoserine (R01771, EC 2.7.1.39). Catalysed by homoserine kinase: MUN79_04580.
5. O-Phospho-L-homoserine <=> L-Threonine. O-Phospho-L-homoserine + H2O <=> L-Threonine + Orthophosphate (R01466, EC 4.2.3.1). Catalysed by threonine synthase: thrC (MUN79_04575), MUN79_10715.

[Coenzyme A biosynthesis, pantothenate => CoA (module M00120, complete in this genome)]
1. Pantothenate <=> D-4'-Phosphopantothenate. ATP + Pantothenate <=> ADP + D-4'-Phosphopantothenate (R03018, EC 2.7.1.33). Catalysed by type III pantothenate kinase: MUN79_05380.
2. D-4'-Phosphopantothenate <=> (R)-4'-Phosphopantothenoyl-L-cysteine. CTP + D-4'-Phosphopantothenate + L-Cysteine <=> CMP + Diphosphate + (R)-4'-Phosphopantothenoyl-L-cysteine (R04231, EC 6.3.2.5). Catalysed by phosphopantothenoylcysteine decarboxylase / phosphopantothenate---cysteine ligase: MUN79_11710.
3. (R)-4'-Phosphopantothenoyl-L-cysteine <=> Pantetheine 4'-phosphate. (R)-4'-Phosphopantothenoyl-L-cysteine <=> Pantetheine 4'-phosphate + CO2 (R03269, EC 4.1.1.36). Catalysed by phosphopantothenoylcysteine decarboxylase / phosphopantothenate---cysteine ligase: MUN79_11710.
4. Pantetheine 4'-phosphate <=> Dephospho-CoA. ATP + Pantetheine 4'-phosphate <=> Diphosphate + Dephospho-CoA (R03035, EC 2.7.7.3). Catalysed by pantetheine-phosphate adenylyltransferase: coaD (MUN79_24430).
5. Dephospho-CoA <=> CoA. ATP + Dephospho-CoA <=> ADP + CoA (R00130, EC 2.7.1.24). Catalysed by dephospho-CoA kinase: coaE (MUN79_05680).

[Adenine ribonucleotide biosynthesis, IMP => ADP,ATP (module M00049, complete in this genome)]
1. IMP <=> N6-(1,2-Dicarboxyethyl)-AMP. GTP + IMP + L-Aspartate <=> GDP + Orthophosphate + N6-(1,2-Dicarboxyethyl)-AMP (R01135, EC 6.3.4.4). Catalysed by adenylosuccinate synthase: MUN79_25320.
2. N6-(1,2-Dicarboxyethyl)-AMP <=> AMP. N6-(1,2-Dicarboxyethyl)-AMP <=> Fumarate + AMP (R01083, EC 4.3.2.2). Catalysed by adenylosuccinate lyase: purB.
3. AMP <=> ADP. ATP + AMP <=> 2 ADP (R00127, EC 2.7.4.3). Catalysed by adenylate kinase: MUN79_11495.
4. ADP <=> ATP. ATP + NDP <=> ADP + Nucleoside triphosphate (R00331, EC 2.7.4.6). Catalysed by nucleoside-diphosphate kinase: MUN79_08645.

[Polyamine biosynthesis, arginine => agmatine => putrescine => spermidine (module M00133, complete in this genome)]
1. L-Arginine <=> Agmatine. L-Arginine <=> Agmatine + CO2 (R00566, EC 4.1.1.19). Catalysed by arginine decarboxylase: MUN79_25205.
2. Agmatine <=> Putrescine. Agmatine + H2O <=> Putrescine + Urea (R01157, EC 3.5.3.11). Catalysed by agmatinase: MUN79_17385.
3. New starting compound: S-Adenosyl-L-methionine <=> S-Adenosylmethioninamine. S-Adenosyl-L-methionine + H+ <=> S-Adenosylmethioninamine + CO2 (R00178, EC 4.1.1.50). Catalysed by S-adenosylmethionine decarboxylase: MUN79_13075.
4. S-Adenosylmethioninamine + Putrescine <=> Spermidine. S-Adenosylmethioninamine + Putrescine <=> 5'-Methylthioadenosine + Spermidine (R01920, EC 2.5.1.16). Catalysed by spermidine synthase: MUN79_13055.

[Leucine biosynthesis, 2-oxoisovalerate => 2-oxoisocaproate (module M00432, complete in this genome)]
1. 3-Methyl-2-oxobutanoic acid + Acetyl-CoA <=> alpha-Isopropylmalate. alpha-Isopropylmalate + CoA <=> Acetyl-CoA + 3-Methyl-2-oxobutanoic acid + H2O (R01213, EC 2.3.3.13). Catalysed by 2-isopropylmalate synthase: MUN79_27540.
2. alpha-Isopropylmalate => (2R,3S)-3-Isopropylmalate. alpha-Isopropylmalate <=> 2-Isopropylmaleate + H2O (R03968, EC 4.2.1.33). Catalysed by 3-isopropylmalate/(R)-2-methylmalate dehydratase large subunit: leuC (MUN79_27535); 3-isopropylmalate/(R)-2-methylmalate dehydratase small subunit: leuD (MUN79_27530). Then: (2R,3S)-3-Isopropylmalate <=> 2-Isopropylmaleate + H2O (R04001, EC 4.2.1.33). Catalysed by 3-isopropylmalate/(R)-2-methylmalate dehydratase large subunit: leuC; 3-isopropylmalate/(R)-2-methylmalate dehydratase small subunit: leuD.
3. (2R,3S)-3-Isopropylmalate <=> 4-Methyl-2-oxopentanoate. (2R,3S)-3-Isopropylmalate + NAD+ <=> (2S)-2-Isopropyl-3-oxosuccinate + NADH + H+ (R04426, EC 1.1.1.85). Catalysed by 3-isopropylmalate dehydrogenase: leuB (MUN79_27525). Then: 4-Methyl-2-oxopentanoate + CO2 <=> (2S)-2-Isopropyl-3-oxosuccinate (R01652). Non-enzymatic.

[Lipoic acid biosynthesis, plants and bacteria, octanoyl-ACP => dihydrolipoyl-E2/H (module M00881, complete in this genome)]
1. Octanoyl-[acp] <=> [Lipoyl-carrier protein E2]-N6-octanoyl-L-lysine. Octanoyl-[acp] + Lipoyl-carrier protein E2 <=> [Lipoyl-carrier protein E2]-N6-octanoyl-L-lysine + Acyl-carrier protein (R12427, EC 2.3.1.181). Catalysed by lipoyl(octanoyl) transferase: lipB (MUN79_07085).
2. [Lipoyl-carrier protein E2]-N6-octanoyl-L-lysine <=> Enzyme N6-(dihydrolipoyl)lysine. [Lipoyl-carrier protein E2]-N6-octanoyl-L-lysine + [Fe-S] cluster scaffold protein carrying a [4Fe-4S]2+ cluster + 2 S-Adenosyl-L-methionine + 2 Reduced [2Fe-2S] ferredoxin + 8 H+ <=> Enzyme N6-(dihydrolipoyl)lysine + [Fe-S] cluster scaffold protein + 2 Hydrogen sulfide + 4 Fe2+ + 2 L-Methionine + 2 5'-Deoxyadenosine + 2 Oxidized [2Fe-2S] ferredoxin (R12423, EC 2.8.1.8). Catalysed by lipoyl synthase: lipA (MUN79_02635).
3. From the substrate of step 1: Octanoyl-[acp] <=> [Glycine cleavage system H]-N6-octanoyl-L-lysine. Octanoyl-[acp] + Glycine cleavage system H <=> [Glycine cleavage system H]-N6-octanoyl-L-lysine + Acyl-carrier protein (R12428, EC 2.3.1.181). Catalysed by lipoyl(octanoyl) transferase: lipB.
4. [Glycine cleavage system H]-N6-octanoyl-L-lysine <=> Dihydrolipoylprotein. [Glycine cleavage system H]-N6-octanoyl-L-lysine + [Fe-S] cluster scaffold protein carrying a [4Fe-4S]2+ cluster + 2 S-Adenosyl-L-methionine + 2 Reduced [2Fe-2S] ferredoxin + 8 H+ <=> Dihydrolipoylprotein + [Fe-S] cluster scaffold protein + 2 Hydrogen sulfide + 4 Fe2+ + 2 L-Methionine + 2 5'-Deoxyadenosine + 2 Oxidized [2Fe-2S] ferredoxin (R12424, EC 2.8.1.8). Catalysed by lipoyl synthase: lipA.

[Proline metabolism (module M00972, complete in this genome)]
1. L-Ornithine <=> L-Glutamate 5-semialdehyde. L-Ornithine + 2-Oxoglutarate <=> L-Glutamate 5-semialdehyde + L-Glutamate (R00667, EC 2.6.1.13). Catalysed by ornithine--oxo-acid transaminase: rocD (MUN79_03220).
2. L-Glutamate 5-semialdehyde <=> (S)-1-Pyrroline-5-carboxylate. L-Glutamate 5-semialdehyde <=> (S)-1-Pyrroline-5-carboxylate + H2O (R03314). Non-enzymatic.
3. (S)-1-Pyrroline-5-carboxylate <=> L-Proline. L-Proline + NAD+ <=> (S)-1-Pyrroline-5-carboxylate + NADH + H+ (R01248, EC 1.5.1.2). Catalysed by pyrroline-5-carboxylate reductase: proC (MUN79_02535). Alternatively: L-Proline + NADP+ <=> (S)-1-Pyrroline-5-carboxylate + NADPH + H+ (R01251, EC 1.5.1.2). Catalysed by pyrroline-5-carboxylate reductase: proC.
4. L-Proline <=> (S)-1-Pyrroline-5-carboxylate. L-Proline + Quinone <=> (S)-1-Pyrroline-5-carboxylate + Hydroquinone (R01253, EC 1.5.5.2). Catalysed by proline dehydrogenase: MUN79_12000.

[UDP-GalNAcA biosynthesis, UDP-GlcNAc => UDP-GalNAcA (module M01036, complete in this genome)]
1. UDP-N-acetyl-alpha-D-glucosamine <=> UDP-N-acetyl-2-amino-2-deoxy-D-glucuronate. UDP-N-acetyl-alpha-D-glucosamine + 2 NAD+ + H2O <=> UDP-N-acetyl-2-amino-2-deoxy-D-glucuronate + 2 NADH + 2 H+ (R00421, EC 1.1.1.136). Catalysed by UDP-N-acetyl-D-glucosamine/UDP-N-acetyl-D-galactosamine dehydrogenase: MUN79_05930.
2. UDP-N-acetyl-2-amino-2-deoxy-D-glucuronate <=> UDP-N-acetyl-D-galactosaminuronic acid (R08706, EC 5.1.3.45). Catalysed by UDP-N-acetylglucosamine/UDP-N-acetyl-alpha-D-glucosaminouronate 4-epimerase: MUN79_05945.
3. From the substrate of step 1: UDP-N-acetyl-alpha-D-glucosamine <=> UDP-N-acetyl-D-galactosamine (R00418, EC 5.1.3.7). Catalysed by UDP-N-acetylglucosamine/UDP-N-acetyl-alpha-D-glucosaminouronate 4-epimerase: MUN79_05945.
4. UDP-N-acetyl-D-galactosamine <=> UDP-N-acetyl-D-galactosaminuronic acid. UDP-N-acetyl-D-galactosamine + 2 NAD+ + H2O <=> UDP-N-acetyl-D-galactosaminuronic acid + 2 NADH + 2 H+ (R06894, EC 1.1.1.-). Catalysed by UDP-N-acetyl-D-glucosamine/UDP-N-acetyl-D-galactosamine dehydrogenase: MUN79_05930.

[Astaxanthin biosynthesis, beta-carotene => astaxanthin (module M01044, complete in this genome)]
1. beta-Carotene <=> Echinenone. beta-Carotene + 2 Reduced acceptor + 2 Oxygen <=> Echinenone + 2 Acceptor + 3 H2O (R05345, EC 1.14.99.63). Catalysed by beta-carotene/zeaxanthin 4-ketolase: MUN79_13255.
2. Echinenone <=> Canthaxanthin. Echinenone + 2 Reduced acceptor + 2 Oxygen <=> Canthaxanthin + 2 Acceptor + 3 H2O (R07563, EC 1.14.99.63). Catalysed by beta-carotene/zeaxanthin 4-ketolase: MUN79_13255.
3. Canthaxanthin <=> Phoenicoxanthin. Canthaxanthin + 2 Reduced ferredoxin + H+ + Oxygen <=> Phoenicoxanthin + 2 Oxidized ferredoxin + H2O (R07568, EC 1.14.15.24). Catalysed by beta-carotene 3-hydroxylase: MUN79_13205.
4. Phoenicoxanthin <=> Astaxanthin. Phoenicoxanthin + 2 Reduced ferredoxin + H+ + Oxygen <=> Astaxanthin + 2 Oxidized ferredoxin + H2O (R07572, EC 1.14.15.24). Catalysed by beta-carotene 3-hydroxylase: MUN79_13205.

[dTDP-D-Fuc4NAc biosynthesis, Glc-1P => dTDP-D-Fuc4NAc (module M01025, complete in this genome)]
1. D-Glucose 1-phosphate <=> dTDP-glucose. dTTP + D-Glucose 1-phosphate <=> Diphosphate + dTDP-glucose (R02328, EC 2.7.7.24). Catalysed by glucose-1-phosphate thymidylyltransferase: MUN79_01165, rfbA (MUN79_05950), MUN79_06895.
2. dTDP-glucose <=> dTDP-4-oxo-6-deoxy-D-glucose. dTDP-glucose <=> dTDP-4-oxo-6-deoxy-D-glucose + H2O (R06513, EC 4.2.1.46). Catalysed by dTDP-glucose 4,6-dehydratase: rfbB (MUN79_05940).
3. dTDP-4-oxo-6-deoxy-D-glucose <=> dTDP-4-amino-4,6-dideoxy-D-galactose. dTDP-4-amino-4,6-dideoxy-D-galactose + 2-Oxoglutarate <=> dTDP-4-oxo-6-deoxy-D-glucose + L-Glutamate (R04438, EC 2.6.1.59). Catalysed by dTDP-4-amino-4,6-dideoxygalactose transaminase: rffA (MUN79_11450).
4. dTDP-4-amino-4,6-dideoxy-D-galactose <=> dTDP-4-acetamido-4,6-dideoxy-alpha-D-galactose. Acetyl-CoA + dTDP-4-amino-4,6-dideoxy-D-galactose <=> CoA + dTDP-4-acetamido-4,6-dideoxy-alpha-D-galactose (R10142, EC 2.3.1.210). Catalysed by dTDP-4-amino-4,6-dideoxy-D-galactose acyltransferase: MUN79_11345, MUN79_11445.

[GDP-Man biosynthesis, Fru-6P => GDP-Man (module M01000, complete in this genome)]
1. D-Fructose 6-phosphate <=> D-Mannose 6-phosphate. D-Mannose 6-phosphate <=> D-Fructose 6-phosphate (R00772, EC 5.3.1.8). Catalysed by mannose-6-phosphate isomerase: MUN79_00715.
2. D-Mannose 6-phosphate <=> D-Mannose 1-phosphate (R01818, EC 5.4.2.8). Catalysed by phosphomannomutase: glmM (MUN79_07715).
3. D-Mannose 1-phosphate <=> GDP-mannose. GTP + D-Mannose 1-phosphate <=> Diphosphate + GDP-mannose (R00885, EC 2.7.7.13). Catalysed by mannose-1-phosphate guanylyltransferase: MUN79_27890.

[UDP-Gal biosynthesis, Gal => UDP-Gal (module M00554, complete in this genome)]
1. alpha-D-Galactose <=> alpha-D-Galactose 1-phosphate. ATP + alpha-D-Galactose <=> ADP + alpha-D-Galactose 1-phosphate (R01092, EC 2.7.1.6). Catalysed by galactokinase: galK (MUN79_03915).
2. alpha-D-Galactose 1-phosphate <=> UDP-alpha-D-galactose. UDP-glucose + alpha-D-Galactose 1-phosphate <=> D-Glucose 1-phosphate + UDP-alpha-D-galactose (R00955, EC 2.7.7.12). Catalysed by UDPglucose--hexose-1-phosphate uridylyltransferase: MUN79_12775.

[Valine/isoleucine biosynthesis, pyruvate => valine / 2-oxobutanoate => isoleucine (module M00019, partly present)]
1. Pyruvate <=> (S)-2-Acetolactate. (S)-2-Acetolactate + CO2 <=> 2 Pyruvate (R00226, EC 2.2.1.6). Catalysed by acetolactate synthase I/III small subunit: ilvN (MUN79_27555).
2. (S)-2-Acetolactate <=> 3-Hydroxy-3-methyl-2-oxobutanoic acid (R05071, EC 1.1.1.86). Catalysed by ketol-acid reductoisomerase: ilvC (MUN79_27550).
3. 3-Hydroxy-3-methyl-2-oxobutanoic acid => (R)-2,3-Dihydroxy-3-methylbutanoate. (R)-2,3-Dihydroxy-3-methylbutanoate + NADP+ <=> 3-Hydroxy-3-methyl-2-oxobutanoic acid + NADPH + H+ (R04440, EC 1.1.1.86). Catalysed by ketol-acid reductoisomerase: ilvC.
  Alternative to steps 2-3: (S)-2-Acetolactate => (R)-2,3-Dihydroxy-3-methylbutanoate. (R)-2,3-Dihydroxy-3-methylbutanoate + NADP+ <=> (S)-2-Acetolactate + NADPH + H+ (R04439, EC 1.1.1.86). Catalysed by ketol-acid reductoisomerase: ilvC.
4. (R)-2,3-Dihydroxy-3-methylbutanoate <=> 3-Methyl-2-oxobutanoic acid. (R)-2,3-Dihydroxy-3-methylbutanoate <=> 3-Methyl-2-oxobutanoic acid + H2O (R04441, EC 4.2.1.9). Catalysed by dihydroxy-acid dehydratase: ilvD (MUN79_27565).
5. 3-Methyl-2-oxobutanoic acid <=> L-Valine. L-Valine + 2-Oxoglutarate <=> 3-Methyl-2-oxobutanoic acid + L-Glutamate (R01214, EC 2.6.1.42). Catalysed by branched-chain amino acid aminotransferase: MUN79_27570.
6. New starting compound: 2-Oxobutanoate <=> (S)-2-Aceto-2-hydroxybutanoate. Pyruvate + 2-Oxobutanoate <=> (S)-2-Aceto-2-hydroxybutanoate + CO2 (R08648, EC 2.2.1.6). Catalysed by acetolactate synthase I/III small subunit: ilvN.
7. (S)-2-Aceto-2-hydroxybutanoate <=> (R)-3-Hydroxy-3-methyl-2-oxopentanoate (R05069, EC 1.1.1.86). Catalysed by ketol-acid reductoisomerase: ilvC.
8. (R)-3-Hydroxy-3-methyl-2-oxopentanoate => (R)-2,3-Dihydroxy-3-methylpentanoate. (R)-2,3-Dihydroxy-3-methylpentanoate + NADP+ <=> (R)-3-Hydroxy-3-methyl-2-oxopentanoate + NADPH + H+ (R05068, EC 1.1.1.86). Catalysed by ketol-acid reductoisomerase: ilvC.
9. (R)-2,3-Dihydroxy-3-methylpentanoate <=> (S)-3-Methyl-2-oxopentanoic acid. (R)-2,3-Dihydroxy-3-methylpentanoate <=> (S)-3-Methyl-2-oxopentanoic acid + H2O (R05070, EC 4.2.1.9). Catalysed by dihydroxy-acid dehydratase: ilvD.
10. (S)-3-Methyl-2-oxopentanoic acid <=> L-Isoleucine. L-Isoleucine + 2-Oxoglutarate <=> (S)-3-Methyl-2-oxopentanoic acid + L-Glutamate (R02199, EC 2.6.1.42). Catalysed by branched-chain amino acid aminotransferase: MUN79_27570.

[Histidine biosynthesis, PRPP => histidine (module M00026, partly present)]
1. 5-Phospho-alpha-D-ribose 1-diphosphate <=> 1-(5-Phospho-D-ribosyl)-ATP. 1-(5-Phospho-D-ribosyl)-ATP + Diphosphate <=> ATP + 5-Phospho-alpha-D-ribose 1-diphosphate (R01071, EC 2.4.2.17). Catalysed by ATP phosphoribosyltransferase: hisG (MUN79_19590).
2. 1-(5-Phospho-D-ribosyl)-ATP <=> Phosphoribosyl-AMP. 1-(5-Phospho-D-ribosyl)-ATP + H2O <=> Phosphoribosyl-AMP + Diphosphate (R04035, EC 3.6.1.31). Catalysed by phosphoribosyl-AMP cyclohydrolase / phosphoribosyl-ATP pyrophosphohydrolase: hisIE (MUN79_19635).
3. Phosphoribosyl-AMP <=> 5-(5-Phospho-D-ribosylaminoformimino)-1-(5-phosphoribosyl)-imidazole-4-carboxamide. Phosphoribosyl-AMP + H2O <=> 5-(5-Phospho-D-ribosylaminoformimino)-1-(5-phosphoribosyl)-imidazole-4-carboxamide (R04037, EC 3.5.4.19). Catalysed by phosphoribosyl-AMP cyclohydrolase / phosphoribosyl-ATP pyrophosphohydrolase: hisIE.
4. 5-(5-Phospho-D-ribosylaminoformimino)-1-(5-phosphoribosyl)-imidazole-4-carboxamide <=> N-(5'-Phospho-D-1'-ribulosylformimino)-5-amino-1-(5''-phospho-D-ribosyl)-4-imidazolecarboxamide (R04640, EC 5.3.1.16). Catalysed by phosphoribosylformimino-5-aminoimidazole carboxamide ribotide isomerase: hisA (MUN79_19625).
5. N-(5'-Phospho-D-1'-ribulosylformimino)-5-amino-1-(5''-phospho-D-ribosyl)-4-imidazolecarboxamide <=> D-erythro-1-(Imidazol-4-yl)glycerol 3-phosphate. N-(5'-Phospho-D-1'-ribulosylformimino)-5-amino-1-(5''-phospho-D-ribosyl)-4-imidazolecarboxamide + L-Glutamine <=> D-erythro-1-(Imidazol-4-yl)glycerol 3-phosphate + 1-(5'-Phosphoribosyl)-5-amino-4-imidazolecarboxamide + L-Glutamate (R04558, EC 4.3.2.10). Catalysed by imidazole glycerol-phosphate synthase subunit HisH: hisH (MUN79_19620).
6. D-erythro-1-(Imidazol-4-yl)glycerol 3-phosphate <=> 3-(Imidazol-4-yl)-2-oxopropyl phosphate. D-erythro-1-(Imidazol-4-yl)glycerol 3-phosphate <=> 3-(Imidazol-4-yl)-2-oxopropyl phosphate + H2O (R03457, EC 4.2.1.19). Catalysed by imidazoleglycerol-phosphate dehydratase / histidinol-phosphatase: hisB (MUN79_19615).
7. 3-(Imidazol-4-yl)-2-oxopropyl phosphate <=> L-Histidinol phosphate. L-Histidinol phosphate + 2-Oxoglutarate <=> 3-(Imidazol-4-yl)-2-oxopropyl phosphate + L-Glutamate (R03243, EC 2.6.1.9). Catalysed by histidinol-phosphate aminotransferase: hisC (MUN79_19600).
8. L-Histidinol phosphate <=> L-Histidinol. L-Histidinol phosphate + H2O <=> L-Histidinol + Orthophosphate (R03013, EC 3.1.3.15). Catalysed by imidazoleglycerol-phosphate dehydratase / histidinol-phosphatase: hisB.
9. L-Histidinol <=> L-Histidinal. L-Histidinol + NAD+ <=> L-Histidinal + NADH + H+ (R03012, EC 1.1.1.23). Catalysed by histidinol dehydrogenase: hisD (MUN79_19595).
10. L-Histidinal <=> L-Histidine. L-Histidinal + H2O + NAD+ <=> L-Histidine + NADH + H+ (R01163, EC 1.1.1.23). Catalysed by histidinol dehydrogenase: hisD.

[Reductive pentose phosphate cycle (Calvin cycle) (module M00165, partly present)]
1. CO2 + D-Ribulose 1,5-bisphosphate <=> 3-Phospho-D-glycerate. Reaction R00024. No gene is listed for this step.
2. 3-Phospho-D-glycerate <=> 3-Phospho-D-glyceroyl phosphate. ATP + 3-Phospho-D-glycerate <=> ADP + 3-Phospho-D-glyceroyl phosphate (R01512, EC 2.7.2.3). Catalysed by phosphoglycerate kinase: MUN79_14070.
3. 3-Phospho-D-glyceroyl phosphate <=> D-Glyceraldehyde 3-phosphate. D-Glyceraldehyde 3-phosphate + Orthophosphate + NAD+ <=> 3-Phospho-D-glyceroyl phosphate + NADH + H+ (R01061, EC 1.2.1.12). Catalysed by glyceraldehyde 3-phosphate dehydrogenase (phosphorylating): gap (MUN79_21850).
4. D-Glyceraldehyde 3-phosphate <=> Glycerone phosphate (R01015, EC 5.3.1.1). Catalysed by triosephosphate isomerase (TIM): tpiA (MUN79_08010).
5. D-Glyceraldehyde 3-phosphate + Glycerone phosphate <=> D-Fructose 1,6-bisphosphate. D-Fructose 1,6-bisphosphate <=> Glycerone phosphate + D-Glyceraldehyde 3-phosphate (R01068, EC 4.1.2.13). Catalysed by fructose-bisphosphate aldolase, class II: fbaA (MUN79_27480).
6. D-Fructose 1,6-bisphosphate <=> D-Fructose 6-phosphate. D-Fructose 1,6-bisphosphate + H2O <=> D-Fructose 6-phosphate + Orthophosphate (R00762, EC 3.1.3.11). Catalysed by fructose-1,6-bisphosphatase I: fbp (MUN79_18060).
7. D-Fructose 6-phosphate + D-Glyceraldehyde 3-phosphate <=> D-Erythrose 4-phosphate + D-Xylulose 5-phosphate (R01067, EC 2.2.1.1). Catalysed by transketolase: MUN79_22540, MUN79_22555.
8. D-Erythrose 4-phosphate + Glycerone phosphate <=> Sedoheptulose 1,7-bisphosphate. Sedoheptulose 1,7-bisphosphate <=> Glycerone phosphate + D-Erythrose 4-phosphate (R01829, EC 4.1.2.13). Catalysed by fructose-bisphosphate aldolase, class II: fbaA.
9. From the product of step 7: D-Erythrose 4-phosphate + D-Fructose 6-phosphate <=> Sedoheptulose 7-phosphate + D-Glyceraldehyde 3-phosphate. Sedoheptulose 7-phosphate + D-Glyceraldehyde 3-phosphate <=> D-Erythrose 4-phosphate + D-Fructose 6-phosphate (R08575, EC 2.2.1.2). Catalysed by transaldolase: fsa (MUN79_16535); transaldolase / glucose-6-phosphate isomerase: MUN79_09815.
10. From the product of step 8: Sedoheptulose 1,7-bisphosphate <=> Sedoheptulose 7-phosphate. Reaction R01845. No gene is listed for this step.
11. Sedoheptulose 7-phosphate + D-Glyceraldehyde 3-phosphate <=> D-Ribose 5-phosphate + D-Xylulose 5-phosphate (R01641, EC 2.2.1.1). Catalysed by transketolase: MUN79_22540, MUN79_22555.
12. D-Ribose 5-phosphate <=> D-Ribulose 5-phosphate (R01056, EC 5.3.1.6). Catalysed by ribose 5-phosphate isomerase A: rpiA (MUN79_22035); ribose 5-phosphate isomerase B: rpiB (MUN79_05020).
13. From the product of step 11: D-Xylulose 5-phosphate <=> D-Ribulose 5-phosphate. Reaction R01529. No gene is listed for this step.
14. D-Ribulose 5-phosphate <=> D-Ribulose 1,5-bisphosphate. Reaction R01523. No gene is listed for this step.

[Tetrahydrofolate biosynthesis, GTP => THF (module M00126, partly present)]
1. GTP <=> Formamidopyrimidine nucleoside triphosphate. GTP + H2O <=> Formamidopyrimidine nucleoside triphosphate (R00428, EC 3.5.4.16). Catalysed by GTP cyclohydrolase IA: folE (MUN79_27035).
2. Formamidopyrimidine nucleoside triphosphate <=> 2,5-Diaminopyrimidine nucleoside triphosphate. Formamidopyrimidine nucleoside triphosphate + H2O <=> 2,5-Diaminopyrimidine nucleoside triphosphate + Formate (R05046, EC 3.5.4.16). Catalysed by GTP cyclohydrolase IA: folE.
3. 2,5-Diaminopyrimidine nucleoside triphosphate <=> 2,5-Diamino-6-(5'-triphosphoryl-3',4'-trihydroxy-2'-oxopentyl)-amino-4-oxopyrimidine (R05048, EC 3.5.4.16). Catalysed by GTP cyclohydrolase IA: folE.
4. 2,5-Diamino-6-(5'-triphosphoryl-3',4'-trihydroxy-2'-oxopentyl)-amino-4-oxopyrimidine <=> 7,8-Dihydroneopterin 3'-triphosphate. 7,8-Dihydroneopterin 3'-triphosphate + H2O <=> 2,5-Diamino-6-(5'-triphosphoryl-3',4'-trihydroxy-2'-oxopentyl)-amino-4-oxopyrimidine (R04639, EC 3.5.4.16). Catalysed by GTP cyclohydrolase IA: folE.
5. 7,8-Dihydroneopterin 3'-triphosphate <=> Dihydroneopterin phosphate. Reaction R04638. No gene is listed for this step.
6. Dihydroneopterin phosphate <=> 7,8-Dihydroneopterin. Reaction R04621. No gene is listed for this step.
  Alternative to steps 5-6: 7,8-Dihydroneopterin 3'-triphosphate <=> 7,8-Dihydroneopterin. 7,8-Dihydroneopterin 3'-triphosphate + 3 H2O <=> 7,8-Dihydroneopterin + 3 Orthophosphate (R04620, EC 3.1.3.1). Catalysed by alkaline phosphatase D: MUN79_25495.
7. 7,8-Dihydroneopterin <=> 6-(Hydroxymethyl)-7,8-dihydropterin. 7,8-Dihydroneopterin <=> Glycolaldehyde + 6-(Hydroxymethyl)-7,8-dihydropterin (R03504, EC 4.1.2.25). Catalysed by 7,8-dihydroneopterin aldolase/epimerase/oxygenase: folB (MUN79_26865).
8. 6-(Hydroxymethyl)-7,8-dihydropterin <=> 6-Hydroxymethyl-7,8-dihydropterin diphosphate. ATP + 6-(Hydroxymethyl)-7,8-dihydropterin <=> AMP + 6-Hydroxymethyl-7,8-dihydropterin diphosphate (R03503, EC 2.7.6.3). Catalysed by 2-amino-4-hydroxy-6-hydroxymethyldihydropteridine diphosphokinase: folK (MUN79_13435).
9. From the product of step 7: 6-(Hydroxymethyl)-7,8-dihydropterin <=> Dihydropteroate. Reaction R03066. No gene is listed for this step.
10. From the product of step 8: 6-Hydroxymethyl-7,8-dihydropterin diphosphate <=> Dihydropteroate. Reaction R03067. No gene is listed for this step.
11. Dihydropteroate <=> Dihydrofolate. Reaction R02237. No gene is listed for this step.
12. Dihydrofolate <=> Tetrahydrofolate. Tetrahydrofolate + NAD+ <=> Dihydrofolate + NADH + H+ (R00936, EC 1.5.1.3). Catalysed by dihydrofolate reductase: MUN79_24015. Alternatively: Tetrahydrofolate + NADP+ <=> Dihydrofolate + NADPH + H+ (R00939, EC 1.5.1.3). Catalysed by dihydrofolate reductase: MUN79_24015.

[KDO2-lipid A biosynthesis, Raetz pathway, LpxL-LpxM type (module M00060, partly present)]
1. UDP-N-acetyl-alpha-D-glucosamine <=> UDP-3-O-(3-hydroxytetradecanoyl)-N-acetylglucosamine. (3R)-3-Hydroxytetradecanoyl-[acyl-carrier protein] + UDP-N-acetyl-alpha-D-glucosamine <=> Acyl-carrier protein + UDP-3-O-(3-hydroxytetradecanoyl)-N-acetylglucosamine (R04567, EC 2.3.1.129). Catalysed by UDP-N-acetylglucosamine acyltransferase: lpxA (MUN79_18340).
2. UDP-3-O-(3-hydroxytetradecanoyl)-N-acetylglucosamine <=> UDP-3-O-(3-hydroxytetradecanoyl)-D-glucosamine. UDP-3-O-(3-hydroxytetradecanoyl)-N-acetylglucosamine + H2O <=> UDP-3-O-(3-hydroxytetradecanoyl)-D-glucosamine + Acetate (R04587, EC 3.5.1.108). Catalysed by UDP-3-O-[3-hydroxymyristoyl] N-acetylglucosamine deacetylase / 3-hydroxyacyl-[acyl-carrier-protein] dehydratase: MUN79_18345.
3. UDP-3-O-(3-hydroxytetradecanoyl)-D-glucosamine <=> UDP-2,3-bis(3-hydroxytetradecanoyl)glucosamine. UDP-3-O-(3-hydroxytetradecanoyl)-D-glucosamine + (3R)-3-Hydroxytetradecanoyl-[acyl-carrier protein] <=> UDP-2,3-bis(3-hydroxytetradecanoyl)glucosamine + Acyl-carrier protein (R04550, EC 2.3.1.191). Catalysed by UDP-3-O-[3-hydroxymyristoyl] glucosamine N-acyltransferase: lpxD (MUN79_18350).
4. UDP-2,3-bis(3-hydroxytetradecanoyl)glucosamine <=> Lipid X. UDP-2,3-bis(3-hydroxytetradecanoyl)glucosamine + H2O <=> UMP + Lipid X (R04549, EC 3.6.1.54). Catalysed by UDP-2,3-diacylglucosamine hydrolase: MUN79_27825.
5. UDP-2,3-bis(3-hydroxytetradecanoyl)glucosamine + Lipid X <=> Lipid A disaccharide. UDP-2,3-bis(3-hydroxytetradecanoyl)glucosamine + Lipid X <=> UDP + Lipid A disaccharide (R04606, EC 2.4.1.182). Catalysed by lipid-A-disaccharide synthase: lpxB (MUN79_25360).
6. Lipid A disaccharide <=> 2,3,2'3'-Tetrakis(3-hydroxytetradecanoyl)-D-glucosaminyl-1,6-beta-D-glucosamine 1,4'-bisphosphate. ATP + Lipid A disaccharide <=> ADP + 2,3,2'3'-Tetrakis(3-hydroxytetradecanoyl)-D-glucosaminyl-1,6-beta-D-glucosamine 1,4'-bisphosphate (R04657, EC 2.7.1.130). Catalysed by tetraacyldisaccharide 4'-kinase: lpxK (MUN79_21000).
7. 2,3,2'3'-Tetrakis(3-hydroxytetradecanoyl)-D-glucosaminyl-1,6-beta-D-glucosamine 1,4'-bisphosphate <=> 3-Deoxy-D-manno-octulosonyl-lipid IV(A). 2,3,2'3'-Tetrakis(3-hydroxytetradecanoyl)-D-glucosaminyl-1,6-beta-D-glucosamine 1,4'-bisphosphate + CMP-3-deoxy-D-manno-octulosonate <=> 3-Deoxy-D-manno-octulosonyl-lipid IV(A) + CMP (R04658, EC 2.4.99.12). Catalysed by 3-deoxy-D-manno-octulosonic-acid transferase: MUN79_18040.
8. 3-Deoxy-D-manno-octulosonyl-lipid IV(A) <=> KDO2-lipid IVA. 3-Deoxy-D-manno-octulosonyl-lipid IV(A) + CMP-3-deoxy-D-manno-octulosonate <=> KDO2-lipid IVA + CMP (R05074, EC 2.4.99.13). Catalysed by 3-deoxy-D-manno-octulosonic-acid transferase: MUN79_18040.
9. KDO2-lipid IVA <=> Lauroyl-KDO2-lipid IV(A). Dodecanoyl-[acyl-carrier protein] + KDO2-lipid IVA <=> Lauroyl-KDO2-lipid IV(A) + Acyl-carrier protein (R05146, EC 2.3.1.241). Catalysed by Kdo2-lipid IVA lauroyltransferase/acyltransferase: MUN79_12065.
10. Lauroyl-KDO2-lipid IV(A) <=> KDO2-lipid A. Reaction R05075. No gene is listed for this step.

[Citrate cycle (TCA cycle, Krebs cycle) (module M00009, partly present)]
1. Acetyl-CoA + Oxaloacetate <=> Citrate. Citrate + CoA <=> Acetyl-CoA + H2O + Oxaloacetate (R00351, EC 2.3.3.1). Catalysed by citrate synthase: MUN79_19065.
2. Citrate <=> Isocitrate. Reaction R01325 then R01900 or R01324. No gene is listed for this step.
3. Isocitrate <=> 2-Oxoglutarate. Isocitrate + NADP+ <=> Oxalosuccinate + NADPH + H+ (R01899, EC 1.1.1.42). Catalysed by isocitrate dehydrogenase: icd (MUN79_09510). Then: Oxalosuccinate <=> 2-Oxoglutarate + CO2 (R00268, EC 1.1.1.42). Catalysed by isocitrate dehydrogenase: icd. Alternatively: Isocitrate + NADP+ <=> 2-Oxoglutarate + CO2 + NADPH + H+ (R00267, EC 1.1.1.42). Catalysed by isocitrate dehydrogenase: icd. Alternatively: Isocitrate + NAD+ <=> 2-Oxoglutarate + CO2 + NADH + H+ (R00709, EC 1.1.1.41). Catalysed by isocitrate dehydrogenase (NAD+): MUN79_05655.
4. 2-Oxoglutarate + Enzyme N6-(lipoyl)lysine => [Dihydrolipoyllysine-residue succinyltransferase] S-succinyldihydrolipoyllysine. 2-Oxoglutarate + Thiamin diphosphate <=> 3-Carboxy-1-hydroxypropyl-ThPP + CO2 (R00621, EC 1.2.4.2). Catalysed by 2-oxoglutarate dehydrogenase E1 component: MUN79_02545. Then: 3-Carboxy-1-hydroxypropyl-ThPP + Enzyme N6-(lipoyl)lysine <=> [Dihydrolipoyllysine-residue succinyltransferase] S-succinyldihydrolipoyllysine + Thiamin diphosphate (R03316, EC 1.2.4.2). Catalysed by 2-oxoglutarate dehydrogenase E1 component: MUN79_02545. Alternatively: 2-Oxoglutarate + Enzyme N6-(lipoyl)lysine <=> [Dihydrolipoyllysine-residue succinyltransferase] S-succinyldihydrolipoyllysine + CO2 (R01700, EC 1.2.4.2). Catalysed by 2-oxoglutarate dehydrogenase E1 component: MUN79_02545.
5. [Dihydrolipoyllysine-residue succinyltransferase] S-succinyldihydrolipoyllysine => Succinyl-CoA + Enzyme N6-(dihydrolipoyl)lysine. Succinyl-CoA + Enzyme N6-(dihydrolipoyl)lysine <=> CoA + [Dihydrolipoyllysine-residue succinyltransferase] S-succinyldihydrolipoyllysine (R02570, EC 2.3.1.61). Catalysed by 2-oxoglutarate dehydrogenase E2 component (dihydrolipoamide succinyltransferase): MUN79_18310.
6. Enzyme N6-(dihydrolipoyl)lysine <=> Enzyme N6-(lipoyl)lysine. Enzyme N6-(dihydrolipoyl)lysine + NAD+ <=> Enzyme N6-(lipoyl)lysine + NADH + H+ (R07618, EC 1.8.1.4). Catalysed by dihydrolipoyl dehydrogenase: lpdA (MUN79_12890).
7. Succinyl-CoA <=> Succinate. ATP + Succinate + CoA <=> ADP + Orthophosphate + Succinyl-CoA (R00405, EC 6.2.1.5). Catalysed by succinyl-CoA synthetase alpha subunit: sucD (MUN79_10195).
8. Succinate <=> Fumarate. Quinone + Succinate <=> Hydroquinone + Fumarate (R02164, EC 1.3.5.1). Catalysed by succinate dehydrogenase iron-sulfur subunit: MUN79_13405; succinate dehydrogenase cytochrome b subunit: MUN79_13415.
9. Fumarate <=> (S)-Malate. Reaction R01082. No gene is listed for this step.
10. (S)-Malate <=> Oxaloacetate. (S)-Malate + NAD+ <=> Oxaloacetate + NADH + H+ (R00342, EC 1.1.1.37). Catalysed by malate dehydrogenase: mdh (MUN79_11675).

[Heme biosynthesis, plants and bacteria, glutamate => heme (module M00121, partly present)]
1. L-Glutamate <=> L-Glutamyl-tRNA(Glu). tRNA(Glu) + L-Glutamate + ATP <=> L-Glutamyl-tRNA(Glu) + Diphosphate + AMP (R05578, EC 6.1.1.17). Catalysed by glutamyl-tRNA synthetase: gltX (MUN79_05455).
2. L-Glutamyl-tRNA(Glu) <=> (S)-4-Amino-5-oxopentanoate. L-Glutamyl-tRNA(Glu) + NADPH + H+ <=> (S)-4-Amino-5-oxopentanoate + tRNA(Glu) + NADP+ (R04109, EC 1.2.1.70). Catalysed by glutamyl-tRNA reductase: hemA (MUN79_05755).
3. (S)-4-Amino-5-oxopentanoate <=> 5-Aminolevulinate. Reaction R02272. No gene is listed for this step.
4. 5-Aminolevulinate <=> Porphobilinogen. 2 5-Aminolevulinate <=> Porphobilinogen + 2 H2O (R00036, EC 4.2.1.24). Catalysed by porphobilinogen synthase: hemB (MUN79_03230).
5. Porphobilinogen <=> Hydroxymethylbilane. 4 Porphobilinogen + H2O <=> Hydroxymethylbilane + 4 Ammonia (R00084, EC 2.5.1.61). Catalysed by hydroxymethylbilane synthase: hemC (MUN79_27985).
6. Hydroxymethylbilane <=> Uroporphyrinogen III. Hydroxymethylbilane <=> Uroporphyrinogen III + H2O (R03165, EC 4.2.1.75). Catalysed by uroporphyrinogen-III synthase: MUN79_07105.
